AGORA2 Bacteroides vulgatus ERR2230128: Transport, periplasmatic (part 2 of 2)
Organism: Bacteroides vulgatus ERR2230128
235 reactions.

reaction | equation | compartment | EC | gene rule | PMID
GTHOXtex: Oxidized glutathione diffusion extracellular to periplasm | Oxidized glutathione [extracellular space] <-> Oxidized glutathione [periplasm] | several | - | - | -
GTHOXti3pp: oxidized glutathione irreversible uniport, periplasmatic | Oxidized glutathione [periplasm] -> Oxidized glutathione [cytosol] | several | - | - | -
H2Otex: Water diffusion extracellular to periplasm | H2O [extracellular space] <-> H2O [periplasm] | several | - | - | -
H2Otpp: H2O Transport via Diffusion, periplasmatic | H2O [periplasm] <-> H2O [cytosol] | several | - | - | -
H2Stex: Hydrogen sulfide diffusion extracellular to periplasm | Hydrogen sulfide [extracellular space] <-> Hydrogen sulfide [periplasm] | several | - | - | -
H2Stpp: h2s transport (diffusion), periplasmatic | Hydrogen sulfide [periplasm] <-> Hydrogen sulfide [cytosol] | several | - | - | -
H2tdpp: hydrogen transport, periplasmatic | Hydrogen [cytosol] <-> Hydrogen [periplasm] | several | - | - | -
H2tex: Hydrogen diffusion extracellular to periplasm | Hydrogen [extracellular space] <-> Hydrogen [periplasm] | several | - | - | -
HG2abcpp: Mercury (Hg+2) ABC transporter, periplasmatic | ATP [cytosol] + H2O [cytosol] + Hg2+ [cytosol] -> ADP [cytosol] + H+ [cytosol] + Hg2+ [periplasm] + phosphate [cytosol] | several | - | - | -
HG2tex: Hg2+ diffusion extracellular to periplasm | Hg2+ [extracellular space] <-> Hg2+ [periplasm] | several | - | - | -
Htex: proton diffusion extracellular to periplasm | H+ [extracellular space] <-> H+ [periplasm] | several | - | - | -
INULINtex: Chicory inulin, 30 monosaccharide units (29 fru, 1 glc) on average diffusion extracellular to periplasm | Chicory inulin [extracellular space] <-> Chicory inulin [periplasm] | several | - | - | -
ISOBUTtex: Isobutyrate, 2-Methylpropanoate diffusion extracellular to periplasm | Isobutyrate, 2-Methylpropanoate [extracellular space] <-> Isobutyrate, 2-Methylpropanoate [periplasm] | several | - | - | -
ISOBUTt2rpp: Isobutyrate transport via proton symport, periplasmatic | H+ [periplasm] + Isobutyrate, 2-Methylpropanoate [periplasm] <-> H+ [cytosol] + Isobutyrate, 2-Methylpropanoate [cytosol] | several | - | - | -
ISOCAPRtex: Isocaproate diffusion extracellular to periplasm | Isocaproate [extracellular space] <-> Isocaproate [periplasm] | several | - | - | -
ISOCAPRt2rpp: Isocaproate transport via proton symport, periplasmatic | H+ [periplasm] + Isocaproate [periplasm] <-> H+ [cytosol] + Isocaproate [cytosol] | several | - | - | -
ISOVALtex: Isovalerate, 3-Methylbutanoate diffusion extracellular to periplasm | Isovalerate, 3-Methylbutanoate [extracellular space] <-> Isovalerate, 3-Methylbutanoate [periplasm] | several | - | - | -
ISOVALt2rpp: Isovalerate transport via proton symport, periplasmatic | H+ [periplasm] + Isovalerate, 3-Methylbutanoate [periplasm] <-> H+ [cytosol] + Isovalerate, 3-Methylbutanoate [cytosol] | several | - | - | -
KESTOPTtex: Kestopentaose (4 fru, 1 glc inulin-type fructo-oligosaccharide) diffusion extracellular to periplasm | Kestopentaose (4 fru, 1 glc inulin-type fructo-oligosaccharide) [extracellular space] <-> Kestopentaose (4 fru, 1 glc inulin-type fructo-oligosaccharide) [periplasm] | several | - | - | -
KESTOTTRtex: Kestotetraose (3 fru, 1 glc inulin-type fructo-oligosaccharide) diffusion extracellular to periplasm | Kestotetraose (3 fru, 1 glc inulin-type fructo-oligosaccharide) [extracellular space] <-> Kestotetraose (3 fru, 1 glc inulin-type fructo-oligosaccharide) [periplasm] | several | - | - | -
KESTOtex: Kestose (2 fru, 1 glc inulin-type fructo-oligosaccharide) diffusion extracellular to periplasm | Kestose (2 fru, 1 glc inulin-type fructo-oligosaccharide) [extracellular space] <-> Kestose (2 fru, 1 glc inulin-type fructo-oligosaccharide) [periplasm] | several | - | - | -
Ktex: potassium diffusion extracellular to periplasm | potassium [extracellular space] <-> potassium [periplasm] | several | - | - | -
Kt1rpp: potassium transport via uniport reversible (facilitated diffusion), periplasmatic | potassium [periplasm] <-> potassium [cytosol] | several | - | - | -
Kt3pp: potassium proton antiporter irreversible, periplasmatic | H+ [periplasm] + potassium [cytosol] -> H+ [cytosol] + potassium [periplasm] | several | - | - | -
LAC_Dtex: D-lactate diffusion extracellular to periplasm | D-lactate [extracellular space] <-> D-lactate [periplasm] | several | - | - | -
D_LACt2pp: D-Lactate Transport via Proton Symport, periplasmatic | H+ [periplasm] + D-lactate [periplasm] <-> H+ [cytosol] + D-lactate [cytosol] | several | - | - | -
LAC_Ltex: L-lactate diffusion extracellular to periplasm | L-lactate [extracellular space] <-> L-lactate [periplasm] | several | - | - | -
L_LACt2rpp: L-Lactate Reversible Transport via Proton Symport, periplasmatic | H+ [periplasm] + L-lactate [periplasm] <-> H+ [cytosol] + L-lactate [cytosol] | several | - | - | -
LCTStex: Lactose diffusion extracellular to periplasm | Lactose [extracellular space] <-> Lactose [periplasm] | several | - | - | -
LCTSabcpp: lactose transport via ABC system (import), periplasmatic | ATP [cytosol] + H2O [cytosol] + Lactose [periplasm] -> ADP [cytosol] + H+ [cytosol] + Lactose [cytosol] + phosphate [cytosol] | several | - | - | -
LEU_Ltex: L-leucine diffusion extracellular to periplasm | L-leucine [extracellular space] <-> L-leucine [periplasm] | several | - | - | -
LEUt2rpp: L-leucine reversible transport via proton symport, periplasmatic | H+ [periplasm] + L-leucine [periplasm] <-> H+ [cytosol] + L-leucine [cytosol] | several | - | - | -
MALTTRtex: maltotriose diffusion extracellular to periplasm | maltotriose [extracellular space] <-> maltotriose [periplasm] | several | - | - | -
MALTTRabcpp: Maltotriose transport via ABC system, periplasmatic | ATP [cytosol] + H2O [cytosol] + maltotriose [periplasm] -> ADP [cytosol] + H+ [cytosol] + maltotriose [cytosol] + phosphate [cytosol] | several | 3.6.3 | - | -
MALTtex: Maltose diffusion extracellular to periplasm | Maltose [extracellular space] <-> Maltose [periplasm] | several | - | - | -
MALTabcpp: maltose transport via ABC system, periplasmatic | ATP [cytosol] + H2O [cytosol] + Maltose [periplasm] -> ADP [cytosol] + H+ [cytosol] + Maltose [cytosol] + phosphate [cytosol] | several | 3.6.3.19 | - | -
MANTRtex: mannotriose (beta-1,4) diffusion extracellular to periplasm | mannotriose (beta-1,4) [extracellular space] <-> mannotriose (beta-1,4) [periplasm] | several | - | - | -
MANTRabcpp: mannotriose transport via ABC transporter, periplasmatic | ATP [cytosol] + H2O [cytosol] + mannotriose (beta-1,4) [periplasm] -> ADP [cytosol] + H+ [cytosol] + mannotriose (beta-1,4) [cytosol] + phosphate [cytosol] | several | - | - | -
MANtex: D-Mannose diffusion extracellular to periplasm | D-Mannose [extracellular space] <-> D-Mannose [periplasm] | several | - | - | -
MANabcpp: mannose transport via ABC transporter, periplasmatic | ATP [cytosol] + H2O [cytosol] + D-Mannose [periplasm] -> ADP [cytosol] + H+ [cytosol] + D-Mannose [cytosol] + phosphate [cytosol] | several | - | - | -
MELIBtex: Melibiose diffusion extracellular to periplasm | Melibiose [extracellular space] <-> Melibiose [periplasm] | several | - | - | -
MELIBabcpp: melibiose transport via ABC system (import), periplasmatic | ATP [cytosol] + H2O [cytosol] + Melibiose [periplasm] -> ADP [cytosol] + H+ [cytosol] + Melibiose [cytosol] + phosphate [cytosol] | several | - | - | -
MET_Ltex: L-methionine diffusion extracellular to periplasm | L-methionine [extracellular space] <-> L-methionine [periplasm] | several | - | - | -
MG2tex: magnesium diffusion extracellular to periplasm | magnesium [extracellular space] <-> magnesium [periplasm] | several | - | - | -
MG2abcpp: magnesium transport via ABC system, periplasmatic | ATP [cytosol] + H2O [cytosol] + magnesium [periplasm] -> ADP [cytosol] + H+ [cytosol] + magnesium [cytosol] + phosphate [cytosol] | several | - | - | -
MGt5pp: magnesium transport in/out via permease (no H+), periplasmatic | magnesium [cytosol] <-> magnesium [periplasm] | several | - | - | -
MK8tpp: Menaquinone Secretion/ Uptake (Menaquinone 8), periplasmatic | Menaquinone 8 [cytosol] <-> Menaquinone 8 [periplasm] | several | - | - | -
MQN8tex: Menaquinone 8 diffusion extracellular to periplasm | Menaquinone 8 [extracellular space] <-> Menaquinone 8 [periplasm] | several | - | - | -
MN2tex: Mn2+ diffusion extracellular to periplasm | Mn2+ [extracellular space] <-> Mn2+ [periplasm] | several | - | - | -
MNt2pp: manganese transport in via proton symport, periplasmatic | H+ [periplasm] + Mn2+ [periplasm] -> H+ [cytosol] + Mn2+ [cytosol] | several | - | - | -
MQN7tepp: Menaquinone 7 secretion, periplasmatic | Menaquinone 7 [cytosol] -> Menaquinone 7 [periplasm] | several | - | - | -
MQN7tex: Menaquinone 7 diffusion extracellular to periplasm | Menaquinone 7 [extracellular space] <-> Menaquinone 7 [periplasm] | several | - | - | -
NA1tex: Sodium diffusion extracellular to periplasm | Sodium [extracellular space] <-> Sodium [periplasm] | several | - | - | -
NAt3_1pp: Sodium Proton Antiporter (H:Na Is 1:1), periplasmatic | H+ [periplasm] + Sodium [cytosol] <-> H+ [cytosol] + Sodium [periplasm] | several | - | - | -
NH4tbpp: Transport of Ammonium ion, periplasmatic | Ammonium [periplasm] <-> Ammonium [cytosol] | several | - | - | -
NH4tex: Ammonium diffusion extracellular to periplasm | Ammonium [extracellular space] <-> Ammonium [periplasm] | several | - | - | -
O2t5ipp: O2 transport in via diffusion, periplasmatic | O2 [periplasm] -> O2 [cytosol] | several | - | - | -
O2tex: O2 diffusion extracellular to periplasm | O2 [extracellular space] <-> O2 [periplasm] | several | - | - | -
PBtex: Lead diffusion extracellular to periplasm | Lead [extracellular space] <-> Lead [periplasm] | several | - | - | -
PBtpp: Lead (Pb+2) ABC transporter, periplasmatic | ATP [cytosol] + H2O [cytosol] + Lead [cytosol] -> ADP [cytosol] + H+ [cytosol] + Lead [periplasm] + phosphate [cytosol] | several | - | - | -
PHEMEtex: Protoheme diffusion extracellular to periplasm | Protoheme [extracellular space] <-> Protoheme [periplasm] | several | - | - | -
HEMEtipp: Heme transport via ABC system, periplasmatic | ATP [cytosol] + H2O [cytosol] + Protoheme [periplasm] -> ADP [cytosol] + H+ [cytosol] + Protoheme [cytosol] + phosphate [cytosol] | several | - | - | -
PIabcpp: phosphate transport via ABC system, periplasmatic | ATP [cytosol] + H2O [cytosol] + phosphate [periplasm] -> ADP [cytosol] + H+ [cytosol] + 2 phosphate [cytosol] | several | - | - | -
PIt6bipp: PIt6b irreversible, periplasmatic | H+ [periplasm] + phosphate [periplasm] -> H+ [cytosol] + phosphate [cytosol] | several | - | - | -
PIt7irpp: PIt7ir, periplasmatic | 3 Sodium [periplasm] + phosphate [periplasm] -> 3 Sodium [cytosol] + phosphate [cytosol] | several | - | - | -
PItex: hydrogenphosphate diffusion extracellular to periplasm | phosphate [extracellular space] <-> phosphate [periplasm] | several | - | - | -
PPAt2rpp: Propionate transport via proton symport reversible, periplasmatic | H+ [cytosol] + Propionate [cytosol] <-> H+ [periplasm] + Propionate [periplasm] | several | - | - | -
PPAtex: propionate diffusion extracellular to periplasm | Propionate [extracellular space] <-> Propionate [periplasm] | several | - | - | -
PPIt2epp: Diphosphate export via proton symport, periplasmatic | H+ [cytosol] + Diphosphate [cytosol] -> H+ [periplasm] + Diphosphate [periplasm] | several | - | - | -
PPItex: Diphosphate diffusion extracellular to periplasm | Diphosphate [extracellular space] <-> Diphosphate [periplasm] | several | - | - | -
PRO_Ltex: L-proline diffusion extracellular to periplasm | L-proline [extracellular space] <-> L-proline [periplasm] | several | - | - | -
PROabcpp: L-proline transport via ABC system, periplasmatic | ATP [cytosol] + H2O [cytosol] + L-proline [periplasm] -> ADP [cytosol] + H+ [cytosol] + phosphate [cytosol] + L-proline [cytosol] | several | - | - | -
PTRCtex: Putrescine diffusion extracellular to periplasm | Putrescine [extracellular space] <-> Putrescine [periplasm] | several | - | - | -
PTRCabcpp: Putrescine-ABC transport, periplasmatic | ATP [cytosol] + H2O [cytosol] + Putrescine [periplasm] -> ADP [cytosol] + H+ [cytosol] + phosphate [cytosol] + Putrescine [cytosol] | several | 3.6.3.31 | - | -
PYRtex: pyruvate diffusion extracellular to periplasm | Pyruvate [extracellular space] <-> Pyruvate [periplasm] | several | - | - | -
RAFFINtex: Raffinose diffusion extracellular to periplasm | Raffinose [extracellular space] <-> Raffinose [periplasm] | several | - | - | -
RAFFabcpp: raffinose transport via ABC system (import), periplasmatic | ATP [cytosol] + H2O [cytosol] + Raffinose [periplasm] -> ADP [cytosol] + H+ [cytosol] + phosphate [cytosol] + Raffinose [cytosol] | several | - | - | -
RIBFLVtex: Riboflavin diffusion extracellular to periplasm | Riboflavin [extracellular space] <-> Riboflavin [periplasm] | several | - | - | -
RIBFLVt2rpp: riboflavin transport in via proton symport reversible, periplasmatic | H+ [periplasm] + Riboflavin [periplasm] <-> H+ [cytosol] + Riboflavin [cytosol] | several | - | - | -
RMNtex: L-Rhamnose diffusion extracellular to periplasm | L-Rhamnose [extracellular space] <-> L-Rhamnose [periplasm] | several | - | - | -
RMNt2pp: L-rhamnose transport via proton symport, periplasmatic | H+ [periplasm] + L-Rhamnose [periplasm] <-> H+ [cytosol] + L-Rhamnose [cytosol] | several | - | - | -
SER_Ltex: L-serine diffusion extracellular to periplasm | L-serine [extracellular space] <-> L-serine [periplasm] | several | - | - | -
SERt2rpp: L-serine reversible transport via proton symport, periplasmatic | H+ [periplasm] + L-serine [periplasm] <-> H+ [cytosol] + L-serine [cytosol] | several | - | - | -
SER_THRtex: protein-linked serine or threonine residue (O-glycosylation site) diffusion extracellular to periplasm | protein-linked serine or threonine residue (O-glycosylation site) [extracellular space] <-> protein-linked serine or threonine residue (O-glycosylation site) [periplasm] | several | - | - | -
SO4tex: sulfate diffusion extracellular to periplasm | sulfate [extracellular space] <-> sulfate [periplasm] | several | - | - | -
SO4t2pp: sulfate transport in via proton symport, periplasmatic | H+ [periplasm] + sulfate [periplasm] <-> H+ [cytosol] + sulfate [cytosol] | several | - | - | -
SPMDtex: Spermidine diffusion extracellular to periplasm | Spermidine [extracellular space] <-> Spermidine [periplasm] | several | - | - | -
SPMDabcpp: spermidine transport via ABC system, periplasmatic | ATP [cytosol] + H2O [cytosol] + Spermidine [periplasm] -> ADP [cytosol] + H+ [cytosol] + phosphate [cytosol] + Spermidine [cytosol] | several | 3.6.3.31 | - | -
STN_ANTIGENtex: sialyl-Tn antigen diffusion extracellular to periplasm | sialyl-Tn antigen [extracellular space] <-> sialyl-Tn antigen [periplasm] | several | - | - | -
STYStex: Stachyose diffusion extracellular to periplasm | Stachyose [extracellular space] <-> Stachyose [periplasm] | several | - | - | -
STYSabcpp: stachyose transport via ABC system (import), periplasmatic | ATP [cytosol] + H2O [cytosol] + Stachyose [periplasm] -> ADP [cytosol] + H+ [cytosol] + phosphate [cytosol] + Stachyose [cytosol] | several | - | - | -
ST_ANTIGENtex: sialyl-T antigen diffusion extracellular to periplasm | sialyl-T antigen [extracellular space] <-> sialyl-T antigen [periplasm] | several | - | - | -
SUCCtex: Succinate diffusion extracellular to periplasm | Succinate [extracellular space] <-> Succinate [periplasm] | several | - | - | -
SUCCt2rpp: succinate transport via proton symport, periplasmatic | H+ [periplasm] + Succinate [periplasm] <-> H+ [cytosol] + Succinate [cytosol] | several | - | - | -
SUCRtex: Sucrose diffusion extracellular to periplasm | Sucrose [extracellular space] <-> Sucrose [periplasm] | several | - | - | -
SUCRt2pp: sucrose transport in via proton symport, periplasmatic | H+ [periplasm] + Sucrose [periplasm] -> H+ [cytosol] + Sucrose [cytosol] | several | - | - | -
TN_ANTIGENtex: Tn antigen diffusion extracellular to periplasm | Tn antigen [extracellular space] <-> Tn antigen [periplasm] | several | - | - | -
TSULtex: thiosulfate(2-) diffusion extracellular to periplasm | thiosulfate(2-) [extracellular space] <-> thiosulfate(2-) [periplasm] | several | - | - | -
TSULabcpp: thiosulfate transport via ABC system, periplasmatic | ATP [cytosol] + H2O [cytosol] + thiosulfate(2-) [periplasm] -> ADP [cytosol] + H+ [cytosol] + phosphate [cytosol] + thiosulfate(2-) [cytosol] | several | 3.6.3.25 | - | -
TTDCAtex: tetradecanoate (n-C14:0) diffusion extracellular to periplasm | tetradecanoate (n-C14:0) [extracellular space] <-> tetradecanoate (n-C14:0) [periplasm] | several | - | - | -
TTDCAt2pp: Tetradecanoate transport via proton symport, periplasmatic | H+ [periplasm] + tetradecanoate (n-C14:0) [periplasm] -> H+ [cytosol] + tetradecanoate (n-C14:0) [cytosol] | several | - | - | -
TYR_GGNtex: Tyr-194 of apo-glycogenin protein (primer for glycogen synthesis) diffusion extracellular to periplasm | Tyr-194 of apo-glycogenin protein (primer for glycogen synthesis) [extracellular space] <-> Tyr-194 of apo-glycogenin protein (primer for glycogen synthesis) [periplasm] | several | - | - | -
T_ANTIGENtex: T antigen (core 1) diffusion extracellular to periplasm | T antigen (core 1) [extracellular space] <-> T antigen (core 1) [periplasm] | several | - | - | -
UREAtex: Urea diffusion extracellular to periplasm | Urea [extracellular space] <-> Urea [periplasm] | several | - | - | -
VAL_Ltex: L-valine diffusion extracellular to periplasm | L-valine [extracellular space] <-> L-valine [periplasm] | several | - | - | -
VALt2rpp: L-valine reversible transport via proton symport, periplasmatic | H+ [periplasm] + L-valine [periplasm] <-> H+ [cytosol] + L-valine [cytosol] | several | - | - | -
XANtex: Xanthine diffusion extracellular to periplasm | Xanthine [extracellular space] <-> Xanthine [periplasm] | several | - | - | -
XANt2pp: xanthine transport in via proton symport, periplasmatic | H+ [periplasm] + Xanthine [periplasm] -> H+ [cytosol] + Xanthine [cytosol] | several | - | - | -
XTSNtex: xanthosine diffusion extracellular to periplasm | xanthosine [extracellular space] <-> xanthosine [periplasm] | several | - | - | -
XTSNt2rpp: Xanthosine transport via proton symport (periplasm), periplasmatic | H+ [periplasm] + xanthosine [periplasm] <-> H+ [cytosol] + xanthosine [cytosol] | several | - | - | -
XYLOTTRtex: Xylooligosaccharide, xylotetraose diffusion extracellular to periplasm | Xylooligosaccharide, xylotetraose [extracellular space] <-> Xylooligosaccharide, xylotetraose [periplasm] | several | - | - | -
XYLOTTRabcpp: Xylotetraose transport via ABC system, periplasmatic | ATP [cytosol] + H2O [cytosol] + Xylooligosaccharide, xylotetraose [periplasm] -> ADP [cytosol] + H+ [cytosol] + phosphate [cytosol] + Xylooligosaccharide, xylotetraose [cytosol] | several | - | - | -
XYL_Dtex: aldehydo-D-xylose diffusion extracellular to periplasm | aldehydo-D-xylose [extracellular space] <-> aldehydo-D-xylose [periplasm] | several | - | - | -
XYLabcpp: D-xylose transport via ABC system, periplasmatic | ATP [cytosol] + H2O [cytosol] + aldehydo-D-xylose [periplasm] -> ADP [cytosol] + H+ [cytosol] + phosphate [cytosol] + aldehydo-D-xylose [cytosol] | several | - | - | -
XYLtpp: D-Xylose Reversible Transport, periplasmatic | aldehydo-D-xylose [periplasm] <-> aldehydo-D-xylose [cytosol] | several | - | - | -
ZN2tex: Zinc diffusion extracellular to periplasm | Zinc [extracellular space] <-> Zinc [periplasm] | several | - | - | -
ZNabcpp: zinc transport via ABC system, periplasmatic | ATP [cytosol] + H2O [cytosol] + Zinc [periplasm] -> ADP [cytosol] + H+ [cytosol] + phosphate [cytosol] + Zinc [cytosol] | several | 3.6.3.5 | - | -